Shewanella_sp_A9_bc55_testmultiplegenomes (TheMEMOLab/SalmonMicrobialGenomeAtlas_SMGA): biotin biosynthesis I
Organism: an organism or community that the file does not name
8 reactions and 11 genes.
The model file names no subsystems; reactions are grouped by the subsystem or pathway that their identifiers have in BiGG, VMH, KEGG or MetaCyc, so a group may be only a fragment of its pathway.

- 2 S-Adenosyl-L-methionine + L-Cysteine + Dethiobiotin → 2 L-Methionine + L-Alanine + Biotin + 2 5'-Deoxyadenosine in the cytosol. biotin synthase (EC 2.8.1.6), encoded by Shewanella_sp._A9_bc55__testmultiplegenomes.RAST.CDS.315.
- Malonyl-[acyl-carrier protein] + Malonyl-acp-methyl-ester ⇌ CO2 + ACP + 3-Ketoglutaryl-ACP-methyl-ester in the cytosol. 3 oxo glutaryl acp methyl ester synthase, encoded by Shewanella_sp._A9_bc55__testmultiplegenomes.RAST.CDS.1095 or Shewanella_sp._A9_bc55__testmultiplegenomes.RAST.CDS.2591 or Shewanella_sp._A9_bc55__testmultiplegenomes.RAST.CDS.1320 or Shewanella_sp._A9_bc55__testmultiplegenomes.RAST.CDS.1034 or Shewanella_sp._A9_bc55__testmultiplegenomes.RAST.CDS.2588 or Shewanella_sp._A9_bc55__testmultiplegenomes.RAST.CDS.2574.
- H+ + Nicotinamide adenine dinucleotide phosphate - reduced + 3-Ketoglutaryl-ACP-methyl-ester ⇌ Nicotinamide adenine dinucleotide phosphate + 3-Hydroxyglutaryl-ACP-methyl-ester in the cytosol. 3 oxo glutaryl acp methyl ester reductase (EC 1.1.1.100), encoded by Shewanella_sp._A9_bc55__testmultiplegenomes.RAST.CDS.2590 or Shewanella_sp._A9_bc55__testmultiplegenomes.RAST.CDS.1036.
- 3-Hydroxyglutaryl-ACP-methyl-ester → H2O + Enoylglutaryl-ACP-methyl-esters in the cytosol. RXN 11477c (EC 4.2.1.59), encoded by Shewanella_sp._A9_bc55__testmultiplegenomes.RAST.CDS.1488.
- H+ + Nicotinamide adenine dinucleotide phosphate - reduced + Enoylglutaryl-ACP-methyl-esters ⇌ Nicotinamide adenine dinucleotide phosphate + Glutaryl-ACP-methyl-esters in the cytosol. RXN 11478c (EC 1.3.1.10), encoded by Shewanella_sp._A9_bc55__testmultiplegenomes.RAST.CDS.1242.
- Malonyl-[acyl-carrier protein] + Glutaryl-ACP-methyl-esters → CO2 + ACP + 3-Ketopimeloyl-ACP-methyl-esters in the cytosol. RXN 11479c (EC 2.3.1.41), encoded by Shewanella_sp._A9_bc55__testmultiplegenomes.RAST.CDS.1095 or Shewanella_sp._A9_bc55__testmultiplegenomes.RAST.CDS.2588 or Shewanella_sp._A9_bc55__testmultiplegenomes.RAST.CDS.2574 or Shewanella_sp._A9_bc55__testmultiplegenomes.RAST.CDS.2591.
- H+ + Nicotinamide adenine dinucleotide phosphate - reduced + 3-Ketopimeloyl-ACP-methyl-esters ⇌ Nicotinamide adenine dinucleotide phosphate + 3-hydroxypimeloyl-ACP-methyl-esters in the cytosol. 3 oxo pimeloyl acp methyl ester reductase (EC 1.1.1.100), encoded by Shewanella_sp._A9_bc55__testmultiplegenomes.RAST.CDS.2590 or Shewanella_sp._A9_bc55__testmultiplegenomes.RAST.CDS.1036.
- 3-hydroxypimeloyl-ACP-methyl-esters → H2O + Enoylpimeloyl-ACP-methyl-esters in the cytosol. RXN 11481c (EC 4.2.1.59), encoded by Shewanella_sp._A9_bc55__testmultiplegenomes.RAST.CDS.1488.